Path2Models BMID000000141294: Chlorocyclohexane and chlorobenzene degradation
Organism: Bifidobacterium animalis subsp. lactis (strain DSM 10140 / JCM 10602 / LMG 18314)
1 reaction and 1 gene.
The model assigns no subsystems; reactions are grouped by the KEGG pathway of their KEGG reaction, so a group may be only a fragment of its pathway. Arrows are two-way because the pipeline did not curate directions.

1. Chloroacetic acid halidohydrolase (MNXR9912_i), EC 3.8.1.10, 3.8.1.2, 3.8.1.3, 3.8.1.9
   H(+) + glycolate + Cl(-) <=> chloroacetate + H2O  (intracellular)
   Genes: BALAT_RS02385